One subsystem of 1263758.3 (emmamglass/Bacterial_Pathogens_GENRE_Database), a genome-scale metabolic model of Mycoplasmoides pneumoniae 51494: 10 reactions and 6 genes.
The model file names no subsystems; reactions are grouped by the subsystem or pathway that their identifiers have in BiGG, VMH, KEGG or MetaCyc, so a group may be only a fragment of its pathway.
Gene identifiers with a prefix, such as mpn:MPN543, appear to be sequence matches in KEGG and can belong to other species.

reaction | equation | compartment | EC | gene rule | PMID
10-Formyltetrahydrofolate:L-methionyl-tRNA N-formyltransferase | 10-Formyltetrahydrofolate + L-Methionyl-tRNA ⇌ Tetrahydrofolate + N-Formylmethionyl-tRNA + H+ | cytosol | 2.1.2.9 | mpn:MPN543 or thef:E1B22_08265 | -
5,6,7,8-Tetrahydrofolate:Nadp+ Oxidoreductase | Folate + 2 NADPH + 2 H+ ⇌ 2 NADP + Tetrahydrofolate | cytosol | 1.5.1.3 | mpn:MPN321 or miw:EER00_00670 | -
5,6,7,8-tetrahydrofolate:NADP+ oxidoreductase | NADP + Tetrahydrofolate ⇌ NADPH + H+ + Dihydrofolate | cytosol | 1.5.1.3 | mpn:MPN321 or miw:EER00_00670 | -
Dihydrofolate:NAD+ oxidoreductase | NAD + Dihydrofolate ⇌ NADH + H+ + Folate | cytosol | 1.5.1.3 | mpn:MPN321 or miw:EER00_00670 | -
5,6,7,8-Tetrahydrofolate:NAD+ oxidoreductase | 2 NAD + Tetrahydrofolate ⇌ 2 NADH + 2 H+ + Folate | cytosol | 1.5.1.3 | mpn:MPN321 or miw:EER00_00670 | -
Dihydrofolate:NADP+ oxidoreductase | NADP + Dihydrofolate ⇌ NADPH + H+ + Folate | cytosol | 1.5.1.3 | mpn:MPN321 or miw:EER00_00670 | -
5,6,7,8-Tetrahydrofolate:NAD+ oxidoreductase | NADH + H+ + Dihydrofolate ⇌ NAD + Tetrahydrofolate | cytosol | 1.5.1.3 | mpn:MPN321 or miw:EER00_00670 | -
Methenyltetrahydrofolate Cyclohydrolase | H+ + 10-Formyltetrahydrofolate ⇌ 5-10-Methenyltetrahydrofolate + H2O | cytosol | 3.5.4.9 | mpn:MPN017 | -
Methylenetetrahydrofolate Dehydrogenase (Nadp+) | NADPH + 5-10-Methenyltetrahydrofolate ⇌ 5-10-Methylenetetrahydrofolate + NADP | cytosol | 1.5.1.5 | mpn:MPN017 | -
5-Formyltetrahydrofolate Cyclo-Ligase | ATP + 5-Formyltetrahydrofolate → ADP + Phosphate + 5-10-Methenyltetrahydrofolate | cytosol | 6.3.3.2 | mpn:MPN348 | -

Subsystem: One carbon pool by folate